One subsystem of AGORA2 Lactobacillus reuteri MM4 1A, a genome-scale metabolic model of Lactobacillus reuteri MM4 1A, version 2.01: 13 reactions and 12 genes.
Reactions are grouped by the subsystem they have in other AGORA2 strains.

reaction | equation | compartment | EC | gene rule | PMID
amidase | 4-Guanidinobutanamide + Water → 4-Guanidinobutanoate + Ammonium | cytoplasm | 3.5.1.4 | 548485.3.peg.1669 | -
amidase | Water + 2-Phenylacetamide → Ammonium + phenylacetate | cytoplasm | 3.5.1.4 | 548485.3.peg.1669 | -
amidase | Acetamide + Water → Acetate + Ammonium | cytoplasm | 3.5.1.4 | 548485.3.peg.1669 | -
amidase | Acrylamide + Water → acrylate + Ammonium | cytoplasm | 3.5.1.4 | 548485.3.peg.1669 | -
Arginine deiminase | L-arginine + Water → L-citrulline + Ammonium | cytoplasm | 3.5.3.6 | 548485.3.peg.620 | -
Carbamate kinase | ATP + Carbon dioxide + Ammonium → ADP + Carbamoyl phosphate + 2 proton | cytoplasm | - | 548485.3.peg.603 | -
L-Erythro-4-Hydroxyglutamate:2-Oxoglutarate Aminotransferase | 2-Oxoglutarate + erythro-4-hydroxy-L-glutamate(1-) → 4-hydroxy-2-oxoglutarate(2-) + L-glutamate | cytoplasm | 2.6.1.1 | 548485.3.peg.356 or 548485.3.peg.373 | -
glutamate 5-kinase | ATP + L-glutamate → ADP + L-Glutamate 5-phosphate | cytoplasm | 2.7.2.11 | 548485.3.1670.peg | -
Glutamate-5-semialdehyde dehydrogenase, reversible | L-Glutamate 5-phosphate + proton + Nicotinamide adenine dinucleotide phosphate - reduced ⇌ L-Glutamate 5-semialdehyde + Nicotinamide adenine dinucleotide phosphate + hydrogenphosphate | cytoplasm | 1.2.1.41 | 548485.3.1671.peg | -
ornithine transacetylase | N(2)-acetyl-L-ornithine + L-glutamate ⇌ N-acetyl-L-glutamate(2-) + Ornithine | cytoplasm | 2.3.1.35 | 548485.3.1376_17.peg or 548485.3.1652_17.peg | -
methylthioadenosine nucleosidase | 5-Methylthioadenosine + Water → 5-Methylthio-D-ribose + Adenine | cytoplasm | 3.2.2.16 | 548485.3.peg.996 | -
L-ProlineNADP+ 5-oxidoreductase | Nicotinamide adenine dinucleotide phosphate + L-proline ⇌ 1-Pyrroline-5-carboxylate + 2 proton + Nicotinamide adenine dinucleotide phosphate - reduced | cytoplasm | 1.5.1.2 | 548485.3.peg.1672 or 548485.3.peg.309 | -
L-ProlineNAD+ 5-Oxidoreductase | Nicotinamide adenine dinucleotide + L-proline → 1-Pyrroline-5-carboxylate + 2 proton + Nicotinamide adenine dinucleotide - reduced | cytoplasm | 1.5.1.2, 1.5.99.8 | 548485.3.peg.1672 or 548485.3.peg.309 | -

Subsystem: Arginine and proline metabolism